Carbon metabolism - Haloplanus aerogenes
KEGG pathway haer01200
Organism: Haloplanus aerogenes (Prokaryotes > Archaea > Methanobacteriota > Haloplanus)
Projected from a reference pathway through KEGG orthologs, so not all of it need apply to this organism.
Class: Pathway map

Carbon metabolism is the most basic aspect of life. This map presents an overall view of central carbon metabolism, where the number of carbons is shown for each compound denoted by a circle, excluding a cofactor (CoA, CoM, THF, or THMPT) that is replaced by an asterisk. The map contains carbon utilization pathways of glycolysis (map00010), pentose phosphate pathway (map00030), and citrate cycle (map00020), and six known carbon fixation pathways (map00710 and map00720) as well as some pathways of methane metabolism (map00680). The six carbon fixation pathways are: (1) reductive pentose phosphate cycle (Calvin cycle) in plants and cyanobacteria that perform oxygenic photosynthesis, (2) reductive citrate cycle in photosynthetic green sulfur bacteria and some chemolithoautotrophs, (3) 3-hydroxypropionate bi-cycle in photosynthetic green nonsulfur bacteria, two variants of 4-hydroxybutyrate pathways in Crenarchaeota called (4) hydroxypropionate-hydroxybutyrate cycle and (5) dicarboxylate-hydroxybutyrate cycle, and (6) reductive acetyl-CoA pathway in methanogenic bacteria.

## Citrate cycle (TCA cycle, Krebs cycle) (module M00009, complete in this genome)
(1) Acetyl-CoA + Oxaloacetate <=> Citrate. Citrate + CoA <=> Acetyl-CoA + H2O + Oxaloacetate (R00351, EC 2.3.3.1, 2.3.3.5). Catalysed by citrate synthase: DU502_04360.
(2) Citrate => Isocitrate. Citrate <=> cis-Aconitate + H2O (R01325, EC 4.2.1.3). Catalysed by aconitate hydratase: DU502_02615, DU502_02665. Then: Isocitrate <=> cis-Aconitate + H2O (R01900, EC 4.2.1.3). Catalysed by aconitate hydratase: DU502_02615, DU502_02665. Alternatively: Citrate <=> Isocitrate (R01324, EC 4.2.1.3). Catalysed by aconitate hydratase: DU502_02615, DU502_02665.
(3) Isocitrate => 2-Oxoglutarate. Isocitrate + NADP+ <=> Oxalosuccinate + NADPH + H+ (R01899, EC 1.1.1.42). Catalysed by isocitrate dehydrogenase: icd (DU502_16215). Then: Oxalosuccinate <=> 2-Oxoglutarate + CO2 (R00268, EC 1.1.1.42). Catalysed by isocitrate dehydrogenase: icd. Alternatively: Isocitrate + NADP+ <=> 2-Oxoglutarate + CO2 + NADPH + H+ (R00267, EC 1.1.1.42). Catalysed by isocitrate dehydrogenase: icd.
(4) 2-Oxoglutarate + Enzyme N6-(lipoyl)lysine => [Dihydrolipoyllysine-residue succinyltransferase] S-succinyldihydrolipoyllysine. Reaction R00621 then R03316 or R01700. No gene is listed for this step.
(5) [Dihydrolipoyllysine-residue succinyltransferase] S-succinyldihydrolipoyllysine => Succinyl-CoA + Enzyme N6-(dihydrolipoyl)lysine. Reaction R02570. No gene is listed for this step.
(6) Enzyme N6-(dihydrolipoyl)lysine => Enzyme N6-(lipoyl)lysine. Enzyme N6-(dihydrolipoyl)lysine + NAD+ <=> Enzyme N6-(lipoyl)lysine + NADH + H+ (R07618, EC 1.8.1.4). Catalysed by dihydrolipoyl dehydrogenase: lpdA (DU502_00275).
- Alternative to steps 4-5: 2-Oxoglutarate <=> Succinyl-CoA. 2 Reduced ferredoxin + Succinyl-CoA + CO2 + 2 H+ <=> 2 Oxidized ferredoxin + 2-Oxoglutarate + CoA (R01197, EC 1.2.7.11, 1.2.7.3). Catalysed by 2-oxoglutarate/2-oxoacid ferredoxin oxidoreductase subunit alpha: DU502_06930; 2-oxoglutarate/2-oxoacid ferredoxin oxidoreductase subunit beta: DU502_06925.
(7) Succinyl-CoA <=> Succinate. ATP + Succinate + CoA <=> ADP + Orthophosphate + Succinyl-CoA (R00405, EC 6.2.1.5). Catalysed by succinyl-CoA synthetase alpha subunit: sucD (DU502_10600); succinyl-CoA synthetase beta subunit: DU502_10605.
(8) Succinate <=> Fumarate. Quinone + Succinate <=> Hydroquinone + Fumarate (R02164, EC 1.3.5.1). Catalysed by succinate dehydrogenase flavoprotein subunit: DU502_03590, DU502_14535; succinate dehydrogenase iron-sulfur subunit: DU502_14530; succinate dehydrogenase cytochrome b subunit: sdhC (DU502_14520); succinate dehydrogenase membrane anchor subunit: DU502_14525.
(9) Fumarate <=> (S)-Malate. (S)-Malate <=> Fumarate + H2O (R01082, EC 4.2.1.2). Catalysed by fumarate hydratase, class II: DU502_13765.
(10) (S)-Malate <=> Oxaloacetate. (S)-Malate + NAD+ <=> Oxaloacetate + NADH + H+ (R00342, EC 1.1.1.37). Catalysed by malate dehydrogenase: DU502_00675.

## Glycolysis, core module involving three-carbon compounds (module M00002, complete in this genome)
(1) Glycerone phosphate <=> D-Glyceraldehyde 3-phosphate. D-Glyceraldehyde 3-phosphate <=> Glycerone phosphate (R01015, EC 5.3.1.1). Catalysed by triosephosphate isomerase (TIM): tpiA (DU502_06370).
(2) D-Glyceraldehyde 3-phosphate <=> 3-Phospho-D-glyceroyl phosphate. D-Glyceraldehyde 3-phosphate + Orthophosphate + NAD+ <=> 3-Phospho-D-glyceroyl phosphate + NADH + H+ (R01061, EC 1.2.1.59). Catalysed by glyceraldehyde-3-phosphate dehydrogenase (NAD(P)+) (phosphorylating): DU502_00920, DU502_16895. Alternatively: D-Glyceraldehyde 3-phosphate + Orthophosphate + NADP+ <=> 3-Phospho-D-glyceroyl phosphate + NADPH + H+ (R01063, EC 1.2.1.59). Catalysed by glyceraldehyde-3-phosphate dehydrogenase (NAD(P)+) (phosphorylating): DU502_00920, DU502_16895.
(3) 3-Phospho-D-glyceroyl phosphate <=> 3-Phospho-D-glycerate. ATP + 3-Phospho-D-glycerate <=> ADP + 3-Phospho-D-glyceroyl phosphate (R01512, EC 2.7.2.3). Catalysed by phosphoglycerate kinase: pgk (DU502_16905).
(4) 3-Phospho-D-glycerate <=> 2-Phospho-D-glycerate. 2-Phospho-D-glycerate <=> 3-Phospho-D-glycerate (R01518, EC 5.4.2.11, 5.4.2.12). Catalysed by 2,3-bisphosphoglycerate-independent phosphoglycerate mutase: DU502_14490; 2,3-bisphosphoglycerate-dependent phosphoglycerate mutase: DU502_00505.
(5) 2-Phospho-D-glycerate <=> Phosphoenolpyruvate. 2-Phospho-D-glycerate <=> Phosphoenolpyruvate + H2O (R00658, EC 4.2.1.11). Catalysed by enolase 1/2/3: DU502_04190, DU502_10445.
(6) Phosphoenolpyruvate => Pyruvate. ATP + Pyruvate <=> ADP + Phosphoenolpyruvate (R00200, EC 2.7.1.40). Catalysed by pyruvate kinase: pyk (DU502_04775).

## Glycine cleavage system (module M00621, complete in this genome)
(1) Glycine + Lipoylprotein <=> [Protein]-S8-aminomethyldihydrolipoyllysine + CO2 (R03425, EC 1.4.4.2). Catalysed by glycine cleavage system P protein (glycine dehydrogenase) subunit 1: DU502_00305; glycine cleavage system P protein (glycine dehydrogenase) subunit 2: DU502_00300.
(2) [Protein]-S8-aminomethyldihydrolipoyllysine + Tetrahydrofolate <=> Dihydrolipoylprotein + 5,10-Methylenetetrahydrofolate + Ammonia (R04125, EC 2.1.2.10). Catalysed by glycine cleavage system T protein (aminomethyltransferase): gcvT (DU502_14270), DU502_16570.
(3) Dihydrolipoylprotein => Lipoylprotein. Dihydrolipoylprotein + NAD+ <=> Lipoylprotein + NADH + H+ (R03815, EC 1.8.1.4). Catalysed by dihydrolipoyl dehydrogenase: lpdA.
(4) From the substrate of step 2: Glycine + Tetrahydrofolate => Ammonia + 5,10-Methylenetetrahydrofolate. Glycine + Tetrahydrofolate + NAD+ <=> 5,10-Methylenetetrahydrofolate + Ammonia + CO2 + NADH + H+ (R01221, EC 1.4.1.27). Catalysed by glycine cleavage system P protein (glycine dehydrogenase) subunit 1: DU502_00305; glycine cleavage system P protein (glycine dehydrogenase) subunit 2: DU502_00300; dihydrolipoyl dehydrogenase: lpdA; glycine cleavage system T protein (aminomethyltransferase): gcvT, DU502_16570; glycine cleavage system H protein: gcvH (DU502_14265).

## Cysteine biosynthesis, serine => cysteine (module M00021, complete in this genome)
(1) L-Serine => O-Acetyl-L-serine. L-Serine + Acetyl-CoA <=> O-Acetyl-L-serine + CoA (R00586, EC 2.3.1.30). Catalysed by serine O-acetyltransferase: cysE (DU502_07055), DU502_12700.
(2) O-Acetyl-L-serine + Hydrogen sulfide => L-Cysteine. O-Acetyl-L-serine + Hydrogen sulfide <=> L-Cysteine + Acetate (R00897, EC 2.5.1.47). Catalysed by cysteine synthase: cysK (DU502_01370), DU502_07510.

## Glycolysis (Embden-Meyerhof pathway), glucose => pyruvate (module M00001, partly present)
(1) alpha-D-Glucose => alpha-D-Glucose 6-phosphate. ATP + alpha-D-Glucose <=> ADP + alpha-D-Glucose 6-phosphate (R01786, EC 2.7.1.2). Catalysed by glucokinase: DU502_16600.
(2) alpha-D-Glucose 6-phosphate <=> D-Fructose 6-phosphate (R13199, EC 5.3.1.9). Catalysed by glucose-6-phosphate isomerase: DU502_03400.
(3) D-Fructose 6-phosphate => D-Fructose 1,6-bisphosphate. Reaction R00756 or R05805. No gene is listed for this step.
(4) D-Fructose 1,6-bisphosphate <=> Glycerone phosphate + D-Glyceraldehyde 3-phosphate (R01068, EC 4.1.2.13). Catalysed by fructose-bisphosphate aldolase, class I: DU502_10055; fructose-bisphosphate aldolase / 2-amino-3,7-dideoxy-D-threo-hept-6-ulosonate synthase: DU502_05965.
(5) Glycerone phosphate <=> D-Glyceraldehyde 3-phosphate. Reaction R01015 (tpiA), as in step 1 of module M00002.
(6) D-Glyceraldehyde 3-phosphate <=> 3-Phospho-D-glyceroyl phosphate. Reaction R01061 (DU502_00920, DU502_16895), as in step 2 of module M00002. Alternatively: Reaction R01063 (DU502_00920, DU502_16895), as in step 2 of module M00002.
(7) 3-Phospho-D-glyceroyl phosphate <=> 3-Phospho-D-glycerate. Reaction R01512 (pgk), as in step 3 of module M00002.
(8) 3-Phospho-D-glycerate <=> 2-Phospho-D-glycerate. Reaction R01518 (DU502_14490, DU502_00505), as in step 4 of module M00002.
(9) 2-Phospho-D-glycerate <=> Phosphoenolpyruvate. Reaction R00658 (DU502_04190, DU502_10445), as in step 5 of module M00002.
(10) Phosphoenolpyruvate => Pyruvate. Reaction R00200 (pyk), as in step 6 of module M00002.

## Reductive citrate cycle (Arnon-Buchanan cycle) (module M00173, partly present)
(1) Acetyl-CoA <=> Pyruvate. 2 Reduced ferredoxin + Acetyl-CoA + CO2 + 2 H+ <=> 2 Oxidized ferredoxin + Pyruvate + CoA (R01196, EC 1.2.7.1, 1.2.7.11). Catalysed by pyruvate ferredoxin oxidoreductase alpha subunit: DU502_06395; pyruvate ferredoxin oxidoreductase beta subunit: DU502_06390; 2-oxoglutarate/2-oxoacid ferredoxin oxidoreductase subunit alpha: DU502_06930; 2-oxoglutarate/2-oxoacid ferredoxin oxidoreductase subunit beta: DU502_06925.
(2) Pyruvate => Phosphoenolpyruvate. ATP + Pyruvate + H2O <=> AMP + Phosphoenolpyruvate + Orthophosphate (R00199, EC 2.7.9.2). Catalysed by pyruvate, water dikinase: DU502_00925, DU502_04295.
(3) Phosphoenolpyruvate => Oxaloacetate. Orthophosphate + Oxaloacetate <=> H2O + Phosphoenolpyruvate + CO2 (R00345, EC 4.1.1.31). Catalysed by phosphoenolpyruvate carboxylase: DU502_16930.
(4) Oxaloacetate <=> (S)-Malate. Reaction R00342 (DU502_00675), as in step 10 of module M00009.
(5) (S)-Malate <=> Fumarate. Reaction R01082 (DU502_13765), as in step 9 of module M00009.
(6) Fumarate <=> Succinate. Reaction R02164 (DU502_03590, DU502_14535, DU502_14530, sdhC, DU502_14525), as in step 8 of module M00009.
(7) Succinate <=> Succinyl-CoA. Reaction R00405 (sucD, DU502_10605), as in step 7 of module M00009.
(8) Succinyl-CoA <=> 2-Oxoglutarate. Reaction R01197 (DU502_06930, DU502_06925), as in the alternative to steps 4-5 of module M00009.
(9) 2-Oxoglutarate <=> Isocitrate. Reaction R00267 (icd), as in step 3 of module M00009.
(10) Isocitrate => cis-Aconitate. Reaction R01900 (DU502_02615, DU502_02665), as in step 2 of module M00009.
(11) cis-Aconitate => Citrate. Reaction R01325 (DU502_02615, DU502_02665), as in step 2 of module M00009.
(12) Citrate => (3S)-Citryl-CoA. Reaction R01322. No gene is listed for this step.
(13) (3S)-Citryl-CoA => Oxaloacetate + Acetyl-CoA. Reaction R00354. No gene is listed for this step.

## Reductive pentose phosphate cycle (Calvin cycle) (module M00165, partly present)
(1) CO2 + D-Ribulose 1,5-bisphosphate => 3-Phospho-D-glycerate. D-Ribulose 1,5-bisphosphate + CO2 + H2O <=> 2 3-Phospho-D-glycerate (R00024, EC 4.1.1.39). Catalysed by ribulose-bisphosphate carboxylase large chain: DU502_10080.
(2) 3-Phospho-D-glycerate <=> 3-Phospho-D-glyceroyl phosphate. Reaction R01512 (pgk), as in step 3 of module M00002.
(3) 3-Phospho-D-glyceroyl phosphate <=> D-Glyceraldehyde 3-phosphate. Reaction R01061 (DU502_00920, DU502_16895), as in step 2 of module M00002. Alternatively: Reaction R01063 (DU502_00920, DU502_16895), as in step 2 of module M00002.
(4) D-Glyceraldehyde 3-phosphate <=> Glycerone phosphate. Reaction R01015 (tpiA), as in step 1 of module M00002.
(5) D-Glyceraldehyde 3-phosphate + Glycerone phosphate <=> D-Fructose 1,6-bisphosphate. Reaction R01068 (DU502_10055, DU502_05965), as in step 4 of module M00001.
(6) D-Fructose 1,6-bisphosphate => D-Fructose 6-phosphate. D-Fructose 1,6-bisphosphate + H2O <=> D-Fructose 6-phosphate + Orthophosphate (R00762, EC 3.1.3.11). Catalysed by fructose-1,6-bisphosphatase I: DU502_10050.
(7) D-Fructose 6-phosphate + D-Glyceraldehyde 3-phosphate <=> D-Erythrose 4-phosphate + D-Xylulose 5-phosphate. Reaction R01067. No gene is listed for this step.
(8) D-Erythrose 4-phosphate + Glycerone phosphate => Sedoheptulose 1,7-bisphosphate. Sedoheptulose 1,7-bisphosphate <=> Glycerone phosphate + D-Erythrose 4-phosphate (R01829, EC 4.1.2.13). Catalysed by fructose-bisphosphate aldolase, class I: DU502_10055.
(9) From the product of step 7: D-Erythrose 4-phosphate + D-Fructose 6-phosphate <=> Sedoheptulose 7-phosphate + D-Glyceraldehyde 3-phosphate. Reaction R08575. No gene is listed for this step.
(10) From the product of step 8: Sedoheptulose 1,7-bisphosphate => Sedoheptulose 7-phosphate. Reaction R01845. No gene is listed for this step.
(11) Sedoheptulose 7-phosphate + D-Glyceraldehyde 3-phosphate <=> D-Ribose 5-phosphate + D-Xylulose 5-phosphate. Reaction R01641. No gene is listed for this step.
(12) D-Ribose 5-phosphate <=> D-Ribulose 5-phosphate (R01056, EC 5.3.1.6). Catalysed by ribose 5-phosphate isomerase A: rpiA (DU502_00555).
(13) From the product of step 11: D-Xylulose 5-phosphate <=> D-Ribulose 5-phosphate. Reaction R01529. No gene is listed for this step.
(14) D-Ribulose 5-phosphate => D-Ribulose 1,5-bisphosphate. Reaction R01523. No gene is listed for this step.

## Formaldehyde assimilation, serine pathway (module M00346, partly present)
(1) Glycine => L-Serine. 5,10-Methylenetetrahydrofolate + Glycine + H2O <=> Tetrahydrofolate + L-Serine (R00945, EC 2.1.2.1). Catalysed by glycine hydroxymethyltransferase: DU502_00290, DU502_14175.
(2) L-Serine => Hydroxypyruvate. L-Serine + Glyoxylate <=> Hydroxypyruvate + Glycine (R00588, EC 2.6.1.45). Catalysed by alanine-glyoxylate transaminase / serine-glyoxylate transaminase / serine-pyruvate transaminase: DU502_06280.
(3) Hydroxypyruvate => D-Glycerate. Reaction R01388. No gene is listed for this step.
(4) D-Glycerate => 2-Phospho-D-glycerate. D-Glycerate + ATP <=> 2-Phospho-D-glycerate + ADP (R08572, EC 2.7.1.165). Catalysed by glycerate 2-kinase: DU502_12920.
(5) 2-Phospho-D-glycerate <=> Phosphoenolpyruvate. Reaction R00658 (DU502_04190, DU502_10445), as in step 5 of module M00002.
(6) Phosphoenolpyruvate => Oxaloacetate. Reaction R00345 (DU502_16930), as in step 3 of module M00173.
(7) Oxaloacetate <=> (S)-Malate. Reaction R00342 (DU502_00675), as in step 10 of module M00009.
(8) (S)-Malate => L-Malyl-CoA. Reaction R01256. No gene is listed for this step.
(9) L-Malyl-CoA <=> Glyoxylate. Reaction R00473. No gene is listed for this step.
(10) Glyoxylate => Glycine. Reaction R00588 (DU502_06280), as in step 2 of module M00346.

## Semi-phosphorylative Entner-Doudoroff pathway, gluconate => glycerate-3P (module M00308, partly present)
(1) D-Gluconic acid => 2-Dehydro-3-deoxy-D-gluconate. D-Gluconic acid <=> 2-Dehydro-3-deoxy-D-gluconate + H2O (R01538, EC 4.2.1.140). Catalysed by gluconate/galactonate dehydratase: DU502_13920.
(2) 2-Dehydro-3-deoxy-D-gluconate => 2-Dehydro-3-deoxy-6-phospho-D-gluconate. ATP + 2-Dehydro-3-deoxy-D-gluconate <=> ADP + 2-Dehydro-3-deoxy-6-phospho-D-gluconate (R01541, EC 2.7.1.45). Catalysed by 2-dehydro-3-deoxygluconokinase: DU502_17010.
(3) 2-Dehydro-3-deoxy-6-phospho-D-gluconate <=> D-Glyceraldehyde 3-phosphate + Pyruvate. Reaction R05605. No gene is listed for this step.
(4) D-Glyceraldehyde 3-phosphate <=> 3-Phospho-D-glyceroyl phosphate. Reaction R01061 (DU502_00920, DU502_16895), as in step 2 of module M00002. Alternatively: Reaction R01063 (DU502_00920, DU502_16895), as in step 2 of module M00002.
(5) 3-Phospho-D-glyceroyl phosphate <=> 3-Phospho-D-glycerate. Reaction R01512 (pgk), as in step 3 of module M00002.

## Methylcitrate cycle (module M00982, partly present)
(1) Oxaloacetate + Propanoyl-CoA <=> 2-Methylcitrate. 2-Methylcitrate + CoA <=> Propanoyl-CoA + Oxaloacetate + H2O (R00931, EC 2.3.3.5). Catalysed by 2-methylcitrate synthase: DU502_04360.
(2) 2-Methylcitrate => 2-Methyl-trans-aconitate. Reaction R11263. No gene is listed for this step.
(3) 2-Methyl-trans-aconitate <=> (Z)-But-2-ene-1,2,3-tricarboxylate (R11264, EC 5.3.3.-). Catalysed by 2-methylaconitate isomerase: DU502_08095.
(4) (Z)-But-2-ene-1,2,3-tricarboxylate <=> (2S,3R)-3-Hydroxybutane-1,2,3-tricarboxylate. (2S,3R)-3-Hydroxybutane-1,2,3-tricarboxylate <=> (Z)-But-2-ene-1,2,3-tricarboxylate + H2O (R04425, EC 4.2.1.99). Catalysed by aconitate hydratase A / 2-methylisocitrate dehydratase: DU502_02615.
(5) (2S,3R)-3-Hydroxybutane-1,2,3-tricarboxylate <=> Succinate. (2S,3R)-3-Hydroxybutane-1,2,3-tricarboxylate <=> Pyruvate + Succinate (R00409, EC 4.1.3.30). Catalysed by isocitrate/methylisocitrate lyase: DU502_02910.
(6) Succinate <=> Fumarate. Reaction R02164 (DU502_03590, DU502_14535, DU502_14530, sdhC, DU502_14525), as in step 8 of module M00009.
(7) Fumarate <=> (S)-Malate. Reaction R01082 (DU502_13765), as in step 9 of module M00009.
(8) (S)-Malate <=> Oxaloacetate. Reaction R00342 (DU502_00675), as in step 10 of module M00009.

## Pentose phosphate pathway, oxidative phase, glucose-6P => ribulose-5P (module M00006, partly present)
(1) beta-D-Glucose 6-phosphate => D-Glucono-1,5-lactone 6-phosphate. beta-D-Glucose 6-phosphate + NAD+ <=> D-Glucono-1,5-lactone 6-phosphate + NADH + H+ (R10907, EC 1.1.1.388). Catalysed by NAD+ dependent glucose-6-phosphate dehydrogenase: DU502_17440.
(2) D-Glucono-1,5-lactone 6-phosphate => 6-Phospho-D-gluconate. Reaction R02035. No gene is listed for this step.
(3) 6-Phospho-D-gluconate => D-Ribulose 5-phosphate. 6-Phospho-D-gluconate + NADP+ <=> D-Ribulose 5-phosphate + CO2 + NADPH + H+ (R01528, EC 1.1.1.44). Catalysed by 6-phosphogluconate dehydrogenase: gnd (DU502_02110). Alternatively: 6-Phospho-D-gluconate + NAD+ <=> D-Ribulose 5-phosphate + CO2 + NADH + H+ (R10221, EC 1.1.1.343). Catalysed by 6-phosphogluconate dehydrogenase: gnd.

## Propanoyl-CoA metabolism, propanoyl-CoA => succinyl-CoA (module M00741, partly present)
(1) Propanoyl-CoA => (S)-Methylmalonyl-CoA. ATP + Propanoyl-CoA + HCO3- <=> ADP + Orthophosphate + (S)-Methylmalonyl-CoA (R01859, EC 6.4.1.3). Catalysed by acetyl-CoA/propionyl-CoA/long-chain acyl-CoA carboxylase, biotin carboxylase, biotin carboxyl carrier protein: DU502_08525; acetyl-CoA/propionyl-CoA carboxylase carboxyl transferase subunit: DU502_10695.
(2) (S)-Methylmalonyl-CoA => (R)-Methylmalonyl-CoA. (R)-Methylmalonyl-CoA <=> (S)-Methylmalonyl-CoA (R02765, EC 5.1.99.1). Catalysed by methylmalonyl-CoA/ethylmalonyl-CoA epimerase: mce (DU502_10980), DU502_17035.
(3) (R)-Methylmalonyl-CoA <=> Succinyl-CoA (R00833, EC 5.4.99.2). Catalysed by methylmalonyl-CoA mutase, N-terminal domain: DU502_11015; methylmalonyl-CoA mutase, C-terminal domain: DU502_06460.

## Serine biosynthesis, glycerate-3P => serine (module M00020, partly present)
(1) 3-Phospho-D-glycerate => 3-Phosphonooxypyruvate. 3-Phospho-D-glycerate + NAD+ <=> 3-Phosphonooxypyruvate + NADH + H+ (R01513, EC 1.1.1.95). Catalysed by D-3-phosphoglycerate dehydrogenase / 2-oxoglutarate reductase: DU502_00230, DU502_00775, DU502_08080.
(2) 3-Phosphonooxypyruvate => O-Phospho-L-serine. Reaction R04173. No gene is listed for this step.
(3) O-Phospho-L-serine => L-Serine. O-Phospho-L-serine + H2O <=> L-Serine + Orthophosphate (R00582, EC 3.1.3.3). Catalysed by phosphoserine phosphatase: serB (DU502_00765).

## Further reactions
- Acetyl-CoA => Malonyl-CoA. ATP + Acetyl-CoA + HCO3- <=> ADP + Orthophosphate + Malonyl-CoA (R00742, EC 6.4.1.2). Catalysed by acetyl-CoA/propionyl-CoA/long-chain acyl-CoA carboxylase, biotin carboxylase, biotin carboxyl carrier protein: DU502_08525; acetyl-CoA/propionyl-CoA carboxylase carboxyl transferase subunit: DU502_10695.
- Crotonoyl-CoA <=> (S)-3-Hydroxybutanoyl-CoA. (S)-3-Hydroxybutanoyl-CoA <=> Crotonoyl-CoA + H2O (R03026, EC 4.2.1.150). Catalysed by short-chain-enoyl-CoA hydratase: DU502_11130.
- Acetoacetyl-CoA <=> Acetyl-CoA. 2 Acetyl-CoA <=> CoA + Acetoacetyl-CoA (R00238, EC 2.3.1.9). Catalysed by acetyl-CoA C-acetyltransferase: DU502_05235, DU502_06480, DU502_07585, DU502_16810.
- (R)-3-Hydroxybutanoyl-CoA <=> Crotonoyl-CoA. (R)-3-Hydroxybutanoyl-CoA <=> Crotonoyl-CoA + H2O (R03027, EC 4.2.1.55). Catalysed by 3-hydroxybutyryl-CoA dehydratase: DU502_07600.
- (2S)-Ethylmalonyl-CoA <=> (2R)-Ethylmalonyl-CoA (R09979, EC 5.1.99.1). Catalysed by methylmalonyl-CoA/ethylmalonyl-CoA epimerase: mce, DU502_17035.
- D-Ribulose 1,5-bisphosphate => 2-Phosphoglycolate + 3-Phospho-D-glycerate. D-Ribulose 1,5-bisphosphate + Oxygen <=> 3-Phospho-D-glycerate + 2-Phosphoglycolate (R03140, EC 4.1.1.39). Catalysed by ribulose-bisphosphate carboxylase large chain: DU502_10080.
- Glyoxylate + L-Glutamate => 2-Oxoglutarate + Glycine. Glycine + 2-Oxoglutarate <=> Glyoxylate + L-Glutamate (R00372, EC 2.6.1.44). Catalysed by alanine-glyoxylate transaminase / serine-glyoxylate transaminase / serine-pyruvate transaminase: DU502_06280.
- Glyoxylate => Glycine. L-Alanine + Glyoxylate <=> Pyruvate + Glycine (R00369, EC 2.6.1.44). Catalysed by alanine-glyoxylate transaminase / serine-glyoxylate transaminase / serine-pyruvate transaminase: DU502_06280.
- 5-Formyl-5,6,7,8-tetrahydromethanopterin <=> 5,10-Methenyltetrahydromethanopterin. 5,10-Methenyltetrahydromethanopterin + H2O <=> 5-Formyl-5,6,7,8-tetrahydromethanopterin + H+ (R03464, EC 3.5.4.27). Catalysed by methenyltetrahydromethanopterin cyclohydrolase: DU502_03105.
- 5,10-Methylenetetrahydromethanopterin => 5-Methyl-5,6,7,8-tetrahydromethanopterin. 5,10-Methylenetetrahydromethanopterin + Reduced coenzyme F420 <=> 5-Methyl-5,6,7,8-tetrahydromethanopterin + Coenzyme F420 (R04464, EC 1.5.98.2). Catalysed by 5,10-methylenetetrahydromethanopterin reductase: DU502_01690.
- Coenzyme M 7-mercaptoheptanoylthreonine-phosphate heterodisulfide => Coenzyme B + Coenzyme M. Coenzyme B + Coenzyme M + 2 Reduced ferredoxin + 2 CO2 + 2 H+ <=> Coenzyme M 7-mercaptoheptanoylthreonine-phosphate heterodisulfide + 2 Oxidized ferredoxin + 2 Formate (R11944, EC 1.8.98.6). Catalysed by formate dehydrogenase (coenzyme F420) alpha subunit: DU502_01085, DU502_15800.
- Acetate => Acetyl-CoA. ATP + Acetate + CoA <=> AMP + Diphosphate + Acetyl-CoA (R00235, EC 6.2.1.1). Catalysed by acetyl-CoA synthetase: acs (DU502_06935), DU502_08825.
- Formate + Tetrahydrofolate => 10-Formyltetrahydrofolate. Tetrahydrofolate + Formate + ATP <=> ADP + Orthophosphate + 10-Formyltetrahydrofolate (R00943, EC 6.3.4.3). Catalysed by formate--tetrahydrofolate ligase: DU502_00815.
- 10-Formyltetrahydrofolate => 5,10-Methenyltetrahydrofolate. 5,10-Methenyltetrahydrofolate + H2O <=> 10-Formyltetrahydrofolate + H+ (R01655, EC 3.5.4.9). Catalysed by methylenetetrahydrofolate dehydrogenase (NADP+) / methenyltetrahydrofolate cyclohydrolase: DU502_10940, DU502_14160.
- 5,10-Methenyltetrahydrofolate => 5,10-Methylenetetrahydrofolate. 5,10-Methylenetetrahydrofolate + NADP+ <=> 5,10-Methenyltetrahydrofolate + NADPH (R01220, EC 1.5.1.5). Catalysed by methylenetetrahydrofolate dehydrogenase (NADP+) / methenyltetrahydrofolate cyclohydrolase: DU502_10940, DU502_14160.
- 5,10-Methylenetetrahydrofolate => 5-Methyltetrahydrofolate. 5-Methyltetrahydrofolate + NAD+ <=> 5,10-Methylenetetrahydrofolate + NADH + H+ (R07168, EC 1.5.1.54). Catalysed by methylenetetrahydrofolate reductase (NADH): DU502_15695.
- (S)-Malate <=> Pyruvate + CO2. (S)-Malate + NADP+ <=> Pyruvate + CO2 + NADPH + H+ (R00216, EC 1.1.1.40). Catalysed by malate dehydrogenase (oxaloacetate-decarboxylating)(NADP+): DU502_12395, DU502_14440.
- D-Ribose 5-phosphate <=> 5-Phospho-alpha-D-ribose 1-diphosphate. ATP + D-Ribose 5-phosphate <=> AMP + 5-Phospho-alpha-D-ribose 1-diphosphate (R01049, EC 2.7.6.1). Catalysed by ribose-phosphate pyrophosphokinase: prs (DU502_00165).
- 2-Oxoglutarate <=> L-Glutamate. L-Glutamate + NADP+ + H2O <=> 2-Oxoglutarate + Ammonia + NADPH + H+ (R00248, EC 1.4.1.3). Catalysed by glutamate dehydrogenase (NAD(P)+): DU502_10035.
- Isocitrate => Glyoxylate. Isocitrate <=> Succinate + Glyoxylate (R00479, EC 4.1.3.1). Catalysed by isocitrate/methylisocitrate lyase: DU502_02910.
- D-Glyceraldehyde => D-Glycerate. D-Glyceraldehyde + H2O + Oxidized ferredoxin <=> D-Glycerate + H+ + Reduced ferredoxin (R08571, EC 1.2.7.5). Catalysed by aldehyde:ferredoxin oxidoreductase: DU502_02860, DU502_03020, DU502_04095, DU502_07285, DU502_13165.
- Pyruvate => Acetyl-CoA. Pyruvate + CoA + NAD+ <=> Acetyl-CoA + CO2 + NADH + H+ (R00209, EC 1.2.1.104). Catalysed by pyruvate dehydrogenase E1 component subunit alpha: pdhA (DU502_00370), pdhA (DU502_06685); pyruvate dehydrogenase E1 component subunit beta: DU502_00365; dihydrolipoyl dehydrogenase: lpdA; pyruvate dehydrogenase E2 component (dihydrolipoyllysine-residue acetyltransferase): DU502_00360.
- (S)-3-Hydroxybutanoyl-CoA <=> Acetoacetyl-CoA. (S)-3-Hydroxybutanoyl-CoA + NADP+ <=> Acetoacetyl-CoA + NADPH + H+ (R01976, EC 1.1.1.157). Catalysed by 3-hydroxybutyryl-CoA dehydrogenase: DU502_04655, DU502_08870, DU502_10085.
- 2-Oxoglutarate => Succinyl-CoA. 2-Oxoglutarate + CoA + NAD+ <=> Succinyl-CoA + CO2 + NADH + H+ (R08549, EC 1.2.1.105). Catalysed by dihydrolipoyl dehydrogenase: lpdA.
- alpha-D-Glucose 6-phosphate <=> beta-D-Fructose 6-phosphate (R02740, EC 5.3.1.9). Catalysed by glucose-6-phosphate isomerase: DU502_03400.
- L-Serine => Ammonia + Pyruvate. L-Serine <=> Pyruvate + Ammonia (R00220, EC 4.3.1.19). Catalysed by threonine dehydratase: DU502_00355, DU502_04370.
- Ammonia => Carbamoyl phosphate. ATP + Ammonia + HCO3- <=> ADP + Carbamoyl phosphate + H2O (R00150, EC 2.7.2.2). Catalysed by carbamate kinase: arcC (DU502_14765).
- Formate => CO2. Formate + NAD+ <=> H+ + CO2 + NADH (R00519, EC 1.17.1.9). Catalysed by formate dehydrogenase major subunit: DU502_13710; formate dehydrogenase iron-sulfur subunit: DU502_13715.
- Formate => CO2. Formate + Coenzyme F420 <=> CO2 + Reduced coenzyme F420 (R10797, EC 1.17.98.3). Catalysed by formate dehydrogenase (coenzyme F420) alpha subunit: DU502_01085, DU502_15800.
- Formaldehyde => Formate. Formaldehyde + NAD+ + H2O <=> Formate + NADH + H+ (R00604, EC 1.2.1.46). Catalysed by glutathione-independent formaldehyde dehydrogenase: DU502_08155.
- Formamide => Formate + Ammonia. Formamide + H2O <=> Formate + Ammonia (R00524, EC 3.5.1.49). Catalysed by formamidase: DU502_03680, DU502_03700.

## Modules complete in this genome
- Cysteine biosynthesis, serine => cysteine (M00021)
- Citrate cycle, first carbon oxidation, oxaloacetate => 2-oxoglutarate (M00010)
- Citrate cycle, second carbon oxidation, 2-oxoglutarate => oxaloacetate (M00011)
- Glycolysis, core module involving three-carbon compounds (M00002)
- PRPP biosynthesis, ribose-5P => PRPP (M00005)
- Citrate cycle (TCA cycle, Krebs cycle) (M00009)
- Glycine cleavage system (M00621)
- CAM (Crassulacean acid metabolism), dark (M00168)
- Pyruvate oxidation, pyruvate => acetyl-CoA (M00307)
